"Central carbon metabolism, Pentose bisphosphate pathway" in an organism or community that the file does not name
Subsystem of iPfu, Genome-scale metabolic model of Pyrococcus furiosus Strain DSM 3638 (zhanglab/GEM-iPfu), a genome-scale metabolic model of an organism or community that the file does not name. It holds 8 reactions and 6 genes.

reaction | equation | compartment | EC | gene rule | PMID
R10836: AMP phosphorylase (AMPpase) | Phosphate + AMP → Adenine + D-Ribose 1,5-bisphosphate (R15P) | cytosol | 2.4.2.57 | PF1607 | 23065974
app: Adenosine phosphorylase (APP) | Phosphate + Adenosine ⇌ Adenine + alpha-D-Ribose 1-phosphate (R1P) | cytosol | - | PF0016 | 25822915
R11535: ADP-dependent ribose-1-phosphate 5-kinase (R1P kinase) | ADP + alpha-D-Ribose 1-phosphate (R1P) → AMP + D-Ribose 1,5-bisphosphate (R15P) | cytosol | 2.7.1.212 | PF1886 | 25822915
R10555: Ribose 1,5-bisphosphate isomerase (R15P isomerase) | D-Ribose 1,5-bisphosphate (R15P) → D-Ribulose 1,5-bisphosphate (RuBP) | cytosol | 5.3.1.29 | PF0122 | 17303759
R00024: Ribulose 1,5-bisphosphate carboxylase (RubisCO), type III | H2O + CO2 + D-Ribulose 1,5-bisphosphate (RuBP) ⇌ 2 3-Phospho-D-glycerate (3PG) | cytosol | 4.1.1.39 | PF1156 | 17303759
gpp: Guanosine phosphorylase (GPP) | Phosphate + Guanosine ⇌ Guanine + alpha-D-Ribose 1-phosphate (R1P) | cytosol | - | PF0853 | 25822915
R10837: CMP phosphorylase (CMPpase) | Phosphate + CMP → Cytosine + D-Ribose 1,5-bisphosphate (R15P) | cytosol | 2.4.2.57 | PF1607 | 23065974
R10838: UMP phosphorylase (UMPpase) | Phosphate + UMP → Uracil + D-Ribose 1,5-bisphosphate (R15P) | cytosol | 2.4.2.57 | PF1607 | 23065974

Genes: PF1156, PF0122, PF1607, PF1886, PF0016, PF0853